SRR9274971.asm1 (Gibbons-Lab/2021_microbiome_course_data): Membrane bioenergetics
Organism: an organism or community that the file does not name
5 reactions and 14 genes.
The model file names no subsystems; reactions are grouped by the subsystem or pathway that their identifiers have in BiGG, VMH, KEGG or MetaCyc, so a group may be only a fragment of its pathway.

- 2 H+ [cytosol] + Menaquinol 7 [cytosol] + 0.5 O2 [cytosol] -> H2O [cytosol] + 2 H+ [extracellular space] + Menaquinone 7 [cytosol]. Menaquinol oxidase  71 protons, encoded by k141_445_6 or (k141_1101_9 and k141_308_2) or (k141_1006_1 and k141_1006_2 and k141_445_6).
- 4 H+ [cytosol] + Menaquinol 7 [cytosol] + 0.5 O2 [cytosol] -> H2O [cytosol] + 4 H+ [extracellular space] + Menaquinone 7 [cytosol]. Menauinol oxidase  72 protons, encoded by k141_1101_8 and k141_1101_9 and k141_308_2.
- FMN C17H19N4O9P + H+ + NADPH -> Flavin mononucleotide reduced C17H21N4O9P + NADP+ in the cytosol. FMN reductase  NADPH dependent, encoded by k141_1106_1.
- Farnesyl diphosphate + H2O + Protoheme -> Heme O C49H56FeN4O5 + Diphosphate in the cytosol. Heme O synthase (EC 2.5.1.-), encoded by k141_308_4.
- 2 H+ [cytosol] + Menaquinol 7 [cytosol] + Nitrate [cytosol] -> H2O [cytosol] + 2 H+ [extracellular space] + Menaquinone 7 [cytosol] + Nitrite [cytosol]. Nitrate reductase, encoded by k141_814_10 or (k141_160_2 and k141_814_10) or (k141_156_2 and k141_212_2 and k141_819_4) or (k141_156_3 and k141_212_2 and k141_819_4).

Genes: k141_445_6, k141_1101_9, k141_308_2, k141_1006_1, k141_1006_2, k141_1101_8, k141_1106_1, k141_308_4, k141_814_10, k141_160_2, k141_156_2, k141_212_2, k141_819_4, k141_156_3